One subsystem of v1 (niazchebuet/mazie_CH), a genome-scale metabolic model of Zea mays: 59 reactions and 117 genes (part 3 of 6).
The model file names no subsystems; reactions are grouped by the subsystem or pathway that their identifiers have in BiGG, VMH, KEGG or MetaCyc, so a group may be only a fragment of its pathway.

reaction | equation | compartment | EC | gene rule | PMID
NADP+ 2'-phosphohydrolase | H2O + NADP → Orthophosphate + NAD |  Bundle sheath cytosol | - | LOC100382355 or LOC100382011 or LOC100382355 or LOC100191994 or LOC100382355 or LOC103625935 or LOC100382355 or LOC100217141 or LOC100382355 or LOC100216660 or LOC100382355 or LOC100193518 or LOC100382355 or LOC100272946 or LOC100382355 or LOC100191759 or LOC100382355 or LOC100285685 or LOC100382355 or LOC100217133 or LOC100382355 or LOC103641008 or LOC100382355 or LOC103641008 or LOC100382355 or LOC100216959 or LOC100382355 or LOC100285316 or LOC100382355 or AC211394.4_FGP004 or LOC100382355 or LOC100285911 or LOC100382355 or LOC100282109 or LOC100382355 or LOC103633566 or LOC100382355 or AC196779.3_FGP003 or LOC100382355 or LOC100191194 or LOC100382355 or LOC100284565 or LOC100382355 or LOC100281904 or LOC100382355 or LOC100283281 or LOC100382355 or LOC103628711 or LOC100382355 or LOC100191449 or LOC100382355 or LOC100282899 or LOC100382355 or LOC100279214 or LOC100382355 or LOC103655911 or LOC100382355 or LOC100284226 or LOC100382355 or LOC100502082 or LOC100382355 or LOC103651148 or LOC100382355 or LOC100274120 or LOC100382355 or AC202435.3_FGP003 or LOC100382355 or LOC100284727 or LOC100382355 or LOC100272649 or LOC100382355 or LOC109943621 or LOC100382355 or LOC100276081 or LOC100382355 or LOC100283685 or LOC100382355 or LOC103645542 or LOC100382355 or GRMZM2G351232 or LOC100382355 or LOC100282868 or LOC100382011 or LOC100191994 or LOC100382011 or LOC103625935 or LOC100382011 or LOC100217141 or LOC100382011 or LOC100216660 or LOC100382011 or LOC100193518 or LOC100382011 or LOC100272946 or LOC100382011 or LOC100191759 or LOC100382011 or LOC100285685 or LOC100382011 or LOC100217133 or LOC100382011 or LOC103641008 or LOC100382011 or LOC103641008 or LOC100382011 or LOC100216959 or LOC100382011 or LOC100285316 or LOC100382011 or AC211394.4_FGP004 or LOC100382011 or LOC100285911 or LOC100382011 or LOC100282109 or LOC100382011 or LOC103633566 or LOC100382011 or AC196779.3_FGP003 or LOC100382011 or LOC100191194 or LOC100382011 or LOC100284565 or LOC100382011 or LOC100281904 or LOC100382011 or LOC100283281 or LOC100382011 or LOC103628711 or LOC100382011 or LOC100191449 or LOC100382011 or LOC100282899 or LOC100382011 or LOC100279214 or LOC100382011 or LOC103655911 or LOC100382011 or LOC100284226 or LOC100382011 or LOC100502082 or LOC100382011 or LOC103651148 or LOC100382011 or LOC100274120 or LOC100382011 or AC202435.3_FGP003 or LOC100382011 or LOC100284727 or LOC100382011 or LOC100272649 or LOC100382011 or LOC109943621 or LOC100382011 or LOC100276081 or LOC100382011 or LOC100283685 or LOC100382011 or LOC103645542 or LOC100382011 or GRMZM2G351232 or LOC100382011 or LOC100282868 or LOC100191994 or LOC103625935 or LOC100191994 or LOC100217141 or LOC100191994 or LOC100216660 or LOC100191994 or LOC100193518 or LOC100191994 or LOC100272946 or LOC100191994 or LOC100191759 or LOC100191994 or LOC100285685 or LOC100191994 or LOC100217133 or LOC100191994 or LOC103641008 or LOC100191994 or LOC103641008 or LOC100191994 or LOC100216959 or LOC100191994 or LOC100285316 or LOC100191994 or AC211394.4_FGP004 or LOC100191994 or LOC100285911 or LOC100191994 or LOC100282109 or LOC100191994 or LOC103633566 or LOC100191994 or AC196779.3_FGP003 or LOC100191994 or LOC100191194 or LOC100191994 or LOC100284565 or LOC100191994 or LOC100281904 or LOC100191994 or LOC100283281 or LOC100191994 or LOC103628711 or LOC100191994 or LOC100191449 or LOC100191994 or LOC100282899 or LOC100191994 or LOC100279214 or LOC100191994 or LOC103655911 or LOC100191994 or LOC100284226 or LOC100191994 or LOC100502082 or LOC100191994 or LOC103651148 or LOC100191994 or LOC100274120 or LOC100191994 or AC202435.3_FGP003 or LOC100191994 or LOC100284727 or LOC100191994 or LOC100272649 or LOC100191994 or LOC109943621 or LOC100191994 or LOC100276081 or LOC100191994 or LOC100283685 or LOC100191994 or LOC103645542 or LOC100191994 or GRMZM2G351232 or LOC100191994 or LOC100282868 or LOC103625935 or LOC100217141 or LOC103625935 or LOC100216660 or LOC103625935 or LOC100193518 or LOC103625935 or LOC100272946 or LOC103625935 or LOC100191759 or LOC103625935 or LOC100285685 or LOC103625935 or LOC100217133 or LOC103625935 or LOC103641008 or LOC103625935 or LOC103641008 or LOC103625935 or LOC100216959 or LOC103625935 or LOC100285316 or LOC103625935 or AC211394.4_FGP004 or LOC103625935 or LOC100285911 or LOC103625935 or LOC100282109 or LOC103625935 or LOC103633566 or LOC103625935 or AC196779.3_FGP003 or LOC103625935 or LOC100191194 or LOC103625935 or LOC100284565 or LOC103625935 or LOC100281904 or LOC103625935 or LOC100283281 or LOC103625935 or LOC103628711 or LOC103625935 or LOC100191449 or LOC103625935 or LOC100282899 or LOC103625935 or LOC100279214 or LOC103625935 or LOC103655911 or LOC103625935 or LOC100284226 or LOC103625935 or LOC100502082 or LOC103625935 or LOC103651148 or LOC103625935 or LOC100274120 or LOC103625935 or AC202435.3_FGP003 or LOC103625935 or LOC100284727 or LOC103625935 or LOC100272649 or LOC103625935 or LOC109943621 or LOC103625935 or LOC100276081 or LOC103625935 or LOC100283685 or LOC103625935 or LOC103645542 or LOC103625935 or GRMZM2G351232 or LOC103625935 or LOC100282868 or LOC100217141 or LOC100216660 or LOC100217141 or LOC100193518 or LOC100217141 or LOC100272946 or LOC100217141 or LOC100191759 or LOC100217141 or LOC100285685 or LOC100217141 or LOC100217133 or LOC100217141 or LOC103641008 or LOC100217141 or LOC103641008 or LOC100217141 or LOC100216959 or LOC100217141 or LOC100285316 or LOC100217141 or AC211394.4_FGP004 or LOC100217141 or LOC100285911 or LOC100217141 or LOC100282109 or LOC100217141 or LOC103633566 or LOC100217141 or AC196779.3_FGP003 or LOC100217141 or LOC100191194 or LOC100217141 or LOC100284565 or LOC100217141 or LOC100281904 or LOC100217141 or LOC100283281 or LOC100217141 or LOC103628711 or LOC100217141 or LOC100191449 or LOC100217141 or LOC100282899 or LOC100217141 or LOC100279214 or LOC100217141 or LOC103655911 or LOC100217141 or LOC100284226 or LOC100217141 or LOC100502082 or LOC100217141 or LOC103651148 or LOC100217141 or LOC100274120 or LOC100217141 or AC202435.3_FGP003 or LOC100217141 or LOC100284727 or LOC100217141 or LOC100272649 or LOC100217141 or LOC109943621 or LOC100217141 or LOC100276081 or LOC100217141 or LOC100283685 or LOC100217141 or LOC103645542 or LOC100217141 or GRMZM2G351232 or LOC100217141 or LOC100282868 or LOC100216660 or LOC100193518 or LOC100216660 or LOC100272946 or LOC100216660 or LOC100191759 or LOC100216660 or LOC100285685 or LOC100216660 or LOC100217133 or LOC100216660 or LOC103641008 or LOC100216660 or LOC103641008 or LOC100216660 or LOC100216959 or LOC100216660 or LOC100285316 or LOC100216660 or AC211394.4_FGP004 or LOC100216660 or LOC100285911 or LOC100216660 or LOC100282109 or LOC100216660 or LOC103633566 or LOC100216660 or AC196779.3_FGP003 or LOC100216660 or LOC100191194 or LOC100216660 or LOC100284565 or LOC100216660 or LOC100281904 or LOC100216660 or LOC100283281 or LOC100216660 or LOC103628711 or LOC100216660 or LOC100191449 or LOC100216660 or LOC100282899 or LOC100216660 or LOC100279214 or LOC100216660 or LOC103655911 or LOC100216660 or LOC100284226 or LOC100216660 or LOC100502082 or LOC100216660 or LOC103651148 or LOC100216660 or LOC100274120 or LOC100216660 or AC202435.3_FGP003 or LOC100216660 or LOC100284727 or LOC100216660 or LOC100272649 or LOC100216660 or LOC109943621 or LOC100216660 or LOC100276081 or LOC100216660 or LOC100283685 or LOC100216660 or LOC103645542 or LOC100216660 or GRMZM2G351232 or LOC100216660 or LOC100282868 or LOC100193518 or LOC100272946 or LOC100193518 or LOC100191759 or LOC100193518 or LOC100285685 or LOC100193518 or LOC100217133 or LOC100193518 or LOC103641008 or LOC100193518 or LOC103641008 or LOC100193518 or LOC100216959 or LOC100193518 or LOC100285316 or LOC100193518 or AC211394.4_FGP004 or LOC100193518 or LOC100285911 or LOC100193518 or LOC100282109 or LOC100193518 or LOC103633566 or LOC100193518 or AC196779.3_FGP003 or LOC100193518 or LOC100191194 or LOC100193518 or LOC100284565 or LOC100193518 or LOC100281904 or LOC100193518 or LOC100283281 or LOC100193518 or LOC103628711 or LOC100193518 or LOC100191449 or LOC100193518 or LOC100282899 or LOC100193518 or LOC100279214 or LOC100193518 or LOC103655911 or LOC100193518 or LOC100284226 or LOC100193518 or LOC100502082 or LOC100193518 or LOC103651148 or LOC100193518 or LOC100274120 or LOC100193518 or AC202435.3_FGP003 or LOC100193518 or LOC100284727 or LOC100193518 or LOC100272649 or LOC100193518 or LOC109943621 or LOC100193518 or LOC100276081 or LOC100193518 or LOC100283685 or LOC100193518 or LOC103645542 or LOC100193518 or GRMZM2G351232 or LOC100193518 or LOC100282868 or LOC100272946 or LOC100191759 or LOC100272946 or LOC100285685 or LOC100272946 or LOC100217133 or LOC100272946 or LOC103641008 or LOC100272946 or LOC103641008 or LOC100272946 or LOC100216959 or LOC100272946 or LOC100285316 or LOC100272946 or AC211394.4_FGP004 or LOC100272946 or LOC100285911 or LOC100272946 or LOC100282109 or LOC100272946 or LOC103633566 or LOC100272946 or AC196779.3_FGP003 or LOC100272946 or LOC100191194 or LOC100272946 or LOC100284565 or LOC100272946 or LOC100281904 or LOC100272946 or LOC100283281 or LOC100272946 or LOC103628711 or LOC100272946 or LOC100191449 or LOC100272946 or LOC100282899 or LOC100272946 or LOC100279214 or LOC100272946 or LOC103655911 or LOC100272946 or LOC100284226 or LOC100272946 or LOC100502082 or LOC100272946 or LOC103651148 or LOC100272946 or LOC100274120 or LOC100272946 or AC202435.3_FGP003 or LOC100272946 or LOC100284727 or LOC100272946 or LOC100272649 or LOC100272946 or LOC109943621 or LOC100272946 or LOC100276081 or LOC100272946 or LOC100283685 or LOC100272946 or LOC103645542 or LOC100272946 or GRMZM2G351232 or LOC100272946 or LOC100282868 or LOC100191759 or LOC100285685 or LOC100191759 or LOC100217133 or LOC100191759 or LOC103641008 or LOC100191759 or LOC103641008 or LOC100191759 or LOC100216959 or LOC100191759 or LOC100285316 or LOC100191759 or AC211394.4_FGP004 or LOC100191759 or LOC100285911 or LOC100191759 or LOC100282109 or LOC100191759 or LOC103633566 or LOC100191759 or AC196779.3_FGP003 or LOC100191759 or LOC100191194 or LOC100191759 or LOC100284565 or LOC100191759 or LOC100281904 or LOC100191759 or LOC100283281 or LOC100191759 or LOC103628711 or LOC100191759 or LOC100191449 or LOC100191759 or LOC100282899 or LOC100191759 or LOC100279214 or LOC100191759 or LOC103655911 or LOC100191759 or LOC100284226 or LOC100191759 or LOC100502082 or LOC100191759 or LOC103651148 or LOC100191759 or LOC100274120 or LOC100191759 or AC202435.3_FGP003 or LOC100191759 or LOC100284727 or LOC100191759 or LOC100272649 or LOC100191759 or LOC109943621 or LOC100191759 or LOC100276081 or LOC100191759 or LOC100283685 or LOC100191759 or LOC103645542 or LOC100191759 or GRMZM2G351232 or LOC100191759 or LOC100282868 or LOC100285685 or LOC100217133 or LOC100285685 or LOC103641008 or LOC100285685 or LOC103641008 or LOC100285685 or LOC100216959 or LOC100285685 or LOC100285316 or LOC100285685 or AC211394.4_FGP004 or LOC100285685 or LOC100285911 or LOC100285685 or LOC100282109 or LOC100285685 or LOC103633566 or LOC100285685 or AC196779.3_FGP003 or LOC100285685 or LOC100191194 or LOC100285685 or LOC100284565 or LOC100285685 or LOC100281904 or LOC100285685 or LOC100283281 or LOC100285685 or LOC103628711 or LOC100285685 or LOC100191449 or LOC100285685 or LOC100282899 or LOC100285685 or LOC100279214 or LOC100285685 or LOC103655911 or LOC100285685 or LOC100284226 or LOC100285685 or LOC100502082 or LOC100285685 or LOC103651148 or LOC100285685 or LOC100274120 or LOC100285685 or AC202435.3_FGP003 or LOC100285685 or LOC100284727 or LOC100285685 or LOC100272649 or LOC100285685 or LOC109943621 or LOC100285685 or LOC100276081 or LOC100285685 or LOC100283685 or LOC100285685 or LOC103645542 or LOC100285685 or GRMZM2G351232 or LOC100285685 or LOC100282868 or LOC100217133 or LOC103641008 or LOC100217133 or LOC103641008 or LOC100217133 or LOC100216959 or LOC100217133 or LOC100285316 or LOC100217133 or AC211394.4_FGP004 or LOC100217133 or LOC100285911 or LOC100217133 or LOC100282109 or LOC100217133 or LOC103633566 or LOC100217133 or AC196779.3_FGP003 or LOC100217133 or LOC100191194 or LOC100217133 or LOC100284565 or LOC100217133 or LOC100281904 or LOC100217133 or LOC100283281 or LOC100217133 or LOC103628711 or LOC100217133 or LOC100191449 or LOC100217133 or LOC100282899 or LOC100217133 or LOC100279214 or LOC100217133 or LOC103655911 or LOC100217133 or LOC100284226 or LOC100217133 or LOC100502082 or LOC100217133 or LOC103651148 or LOC100217133 or LOC100274120 or LOC100217133 or AC202435.3_FGP003 or LOC100217133 or LOC100284727 or LOC100217133 or LOC100272649 or LOC100217133 or LOC109943621 or LOC100217133 or LOC100276081 or LOC100217133 or LOC100283685 or LOC100217133 or LOC103645542 or LOC100217133 or GRMZM2G351232 or LOC100217133 or LOC100282868 or LOC103641008 or LOC103641008 or LOC103641008 or LOC100216959 or LOC103641008 or LOC100285316 or LOC103641008 or AC211394.4_FGP004 or LOC103641008 or LOC100285911 or LOC103641008 or LOC100282109 or LOC103641008 or LOC103633566 or LOC103641008 or AC196779.3_FGP003 or LOC103641008 or LOC100191194 or LOC103641008 or LOC100284565 or LOC103641008 or LOC100281904 or LOC103641008 or LOC100283281 or LOC103641008 or LOC103628711 or LOC103641008 or LOC100191449 or LOC103641008 or LOC100282899 or LOC103641008 or LOC100279214 or LOC103641008 or LOC103655911 or LOC103641008 or LOC100284226 or LOC103641008 or LOC100502082 or LOC103641008 or LOC103651148 or LOC103641008 or LOC100274120 or LOC103641008 or AC202435.3_FGP003 or LOC103641008 or LOC100284727 or LOC103641008 or LOC100272649 or LOC103641008 or LOC109943621 or LOC103641008 or LOC100276081 or LOC103641008 or LOC100283685 or LOC103641008 or LOC103645542 or LOC103641008 or GRMZM2G351232 or LOC103641008 or LOC100282868 or LOC103641008 or LOC100216959 or LOC103641008 or LOC100285316 or LOC103641008 or AC211394.4_FGP004 or LOC103641008 or LOC100285911 or LOC103641008 or LOC100282109 or LOC103641008 or LOC103633566 or LOC103641008 or AC196779.3_FGP003 or LOC103641008 or LOC100191194 or LOC103641008 or LOC100284565 or LOC103641008 or LOC100281904 or LOC103641008 or LOC100283281 or LOC103641008 or LOC103628711 or LOC103641008 or LOC100191449 or LOC103641008 or LOC100282899 or LOC103641008 or LOC100279214 or LOC103641008 or LOC103655911 or LOC103641008 or LOC100284226 or LOC103641008 or LOC100502082 or LOC103641008 or LOC103651148 or LOC103641008 or LOC100274120 or LOC103641008 or AC202435.3_FGP003 or LOC103641008 or LOC100284727 or LOC103641008 or LOC100272649 or LOC103641008 or LOC109943621 or LOC103641008 or LOC100276081 or LOC103641008 or LOC100283685 or LOC103641008 or LOC103645542 or LOC103641008 or GRMZM2G351232 or LOC103641008 or LOC100282868 or LOC100216959 or LOC100285316 or LOC100216959 or AC211394.4_FGP004 or LOC100216959 or LOC100285911 or LOC100216959 or LOC100282109 or LOC100216959 or LOC103633566 or LOC100216959 or AC196779.3_FGP003 or LOC100216959 or LOC100191194 or LOC100216959 or LOC100284565 or LOC100216959 or LOC100281904 or LOC100216959 or LOC100283281 or LOC100216959 or LOC103628711 or LOC100216959 or LOC100191449 or LOC100216959 or LOC100282899 or LOC100216959 or LOC100279214 or LOC100216959 or LOC103655911 or LOC100216959 or LOC100284226 or LOC100216959 or LOC100502082 or LOC100216959 or LOC103651148 or LOC100216959 or LOC100274120 or LOC100216959 or AC202435.3_FGP003 or LOC100216959 or LOC100284727 or LOC100216959 or LOC100272649 or LOC100216959 or LOC109943621 or LOC100216959 or LOC100276081 or LOC100216959 or LOC100283685 or LOC100216959 or LOC103645542 or LOC100216959 or GRMZM2G351232 or LOC100216959 or LOC100282868 or LOC100285316 or AC211394.4_FGP004 or LOC100285316 or LOC100285911 or LOC100285316 or LOC100282109 or LOC100285316 or LOC103633566 or LOC100285316 or AC196779.3_FGP003 or LOC100285316 or LOC100191194 or LOC100285316 or LOC100284565 or LOC100285316 or LOC100281904 or LOC100285316 or LOC100283281 or LOC100285316 or LOC103628711 or LOC100285316 or LOC100191449 or LOC100285316 or LOC100282899 or LOC100285316 or LOC100279214 or LOC100285316 or LOC103655911 or LOC100285316 or LOC100284226 or LOC100285316 or LOC100502082 or LOC100285316 or LOC103651148 or LOC100285316 or LOC100274120 or LOC100285316 or AC202435.3_FGP003 or LOC100285316 or LOC100284727 or LOC100285316 or LOC100272649 or LOC100285316 or LOC109943621 or LOC100285316 or LOC100276081 or LOC100285316 or LOC100283685 or LOC100285316 or LOC103645542 or LOC100285316 or GRMZM2G351232 or LOC100285316 or LOC100282868 or AC211394.4_FGP004 or LOC100285911 or AC211394.4_FGP004 or LOC100282109 or AC211394.4_FGP004 or LOC103633566 or AC211394.4_FGP004 or AC196779.3_FGP003 or AC211394.4_FGP004 or LOC100191194 or AC211394.4_FGP004 or LOC100284565 or AC211394.4_FGP004 or LOC100281904 or AC211394.4_FGP004 or LOC100283281 or AC211394.4_FGP004 or LOC103628711 or AC211394.4_FGP004 or LOC100191449 or AC211394.4_FGP004 or LOC100282899 or AC211394.4_FGP004 or LOC100279214 or AC211394.4_FGP004 or LOC103655911 or AC211394.4_FGP004 or LOC100284226 or AC211394.4_FGP004 or LOC100502082 or AC211394.4_FGP004 or LOC103651148 or AC211394.4_FGP004 or LOC100274120 or AC211394.4_FGP004 or AC202435.3_FGP003 or AC211394.4_FGP004 or LOC100284727 or AC211394.4_FGP004 or LOC100272649 or AC211394.4_FGP004 or LOC109943621 or AC211394.4_FGP004 or LOC100276081 or AC211394.4_FGP004 or LOC100283685 or AC211394.4_FGP004 or LOC103645542 or AC211394.4_FGP004 or GRMZM2G351232 or AC211394.4_FGP004 or LOC100282868 or LOC100285911 or LOC100282109 or LOC100285911 or LOC103633566 or LOC100285911 or AC196779.3_FGP003 or LOC100285911 or LOC100191194 or LOC100285911 or LOC100284565 or LOC100285911 or LOC100281904 or LOC100285911 or LOC100283281 or LOC100285911 or LOC103628711 or LOC100285911 or LOC100191449 or LOC100285911 or LOC100282899 or LOC100285911 or LOC100279214 or LOC100285911 or LOC103655911 or LOC100285911 or LOC100284226 or LOC100285911 or LOC100502082 or LOC100285911 or LOC103651148 or LOC100285911 or LOC100274120 or LOC100285911 or AC202435.3_FGP003 or LOC100285911 or LOC100284727 or LOC100285911 or LOC100272649 or LOC100285911 or LOC109943621 or LOC100285911 or LOC100276081 or LOC100285911 or LOC100283685 or LOC100285911 or LOC103645542 or LOC100285911 or GRMZM2G351232 or LOC100285911 or LOC100282868 or LOC100282109 or LOC103633566 or LOC100282109 or AC196779.3_FGP003 or LOC100282109 or LOC100191194 or LOC100282109 or LOC100284565 or LOC100282109 or LOC100281904 or LOC100282109 or LOC100283281 or LOC100282109 or LOC103628711 or LOC100282109 or LOC100191449 or LOC100282109 or LOC100282899 or LOC100282109 or LOC100279214 or LOC100282109 or LOC103655911 or LOC100282109 or LOC100284226 or LOC100282109 or LOC100502082 or LOC100282109 or LOC103651148 or LOC100282109 or LOC100274120 or LOC100282109 or AC202435.3_FGP003 or LOC100282109 or LOC100284727 or LOC100282109 or LOC100272649 or LOC100282109 or LOC109943621 or LOC100282109 or LOC100276081 or LOC100282109 or LOC100283685 or LOC100282109 or LOC103645542 or LOC100282109 or GRMZM2G351232 or LOC100282109 or LOC100282868 or LOC103633566 or AC196779.3_FGP003 or LOC103633566 or LOC100191194 or LOC103633566 or LOC100284565 or LOC103633566 or LOC100281904 or LOC103633566 or LOC100283281 or LOC103633566 or LOC103628711 or LOC103633566 or LOC100191449 or LOC103633566 or LOC100282899 or LOC103633566 or LOC100279214 or LOC103633566 or LOC103655911 or LOC103633566 or LOC100284226 or LOC103633566 or LOC100502082 or LOC103633566 or LOC103651148 or LOC103633566 or LOC100274120 or LOC103633566 or AC202435.3_FGP003 or LOC103633566 or LOC100284727 or LOC103633566 or LOC100272649 or LOC103633566 or LOC109943621 or LOC103633566 or LOC100276081 or LOC103633566 or LOC100283685 or LOC103633566 or LOC103645542 or LOC103633566 or GRMZM2G351232 or LOC103633566 or LOC100282868 or AC196779.3_FGP003 or LOC100191194 or AC196779.3_FGP003 or LOC100284565 or AC196779.3_FGP003 or LOC100281904 or AC196779.3_FGP003 or LOC100283281 or AC196779.3_FGP003 or LOC103628711 or AC196779.3_FGP003 or LOC100191449 or AC196779.3_FGP003 or LOC100282899 or AC196779.3_FGP003 or LOC100279214 or AC196779.3_FGP003 or LOC103655911 or AC196779.3_FGP003 or LOC100284226 or AC196779.3_FGP003 or LOC100502082 or AC196779.3_FGP003 or LOC103651148 or AC196779.3_FGP003 or LOC100274120 or AC196779.3_FGP003 or AC202435.3_FGP003 or AC196779.3_FGP003 or LOC100284727 or AC196779.3_FGP003 or LOC100272649 or AC196779.3_FGP003 or LOC109943621 or AC196779.3_FGP003 or LOC100276081 or AC196779.3_FGP003 or LOC100283685 or AC196779.3_FGP003 or LOC103645542 or AC196779.3_FGP003 or GRMZM2G351232 or AC196779.3_FGP003 or LOC100282868 or LOC100191194 or LOC100284565 or LOC100191194 or LOC100281904 or LOC100191194 or LOC100283281 or LOC100191194 or LOC103628711 or LOC100191194 or LOC100191449 or LOC100191194 or LOC100282899 or LOC100191194 or LOC100279214 or LOC100191194 or LOC103655911 or LOC100191194 or LOC100284226 or LOC100191194 or LOC100502082 or LOC100191194 or LOC103651148 or LOC100191194 or LOC100274120 or LOC100191194 or AC202435.3_FGP003 or LOC100191194 or LOC100284727 or LOC100191194 or LOC100272649 or LOC100191194 or LOC109943621 or LOC100191194 or LOC100276081 or LOC100191194 or LOC100283685 or LOC100191194 or LOC103645542 or LOC100191194 or GRMZM2G351232 or LOC100191194 or LOC100282868 or LOC100284565 or LOC100281904 or LOC100284565 or LOC100283281 or LOC100284565 or LOC103628711 or LOC100284565 or LOC100191449 or LOC100284565 or LOC100282899 or LOC100284565 or LOC100279214 or LOC100284565 or LOC103655911 or LOC100284565 or LOC100284226 or LOC100284565 or LOC100502082 or LOC100284565 or LOC103651148 or LOC100284565 or LOC100274120 or LOC100284565 or AC202435.3_FGP003 or LOC100284565 or LOC100284727 or LOC100284565 or LOC100272649 or LOC100284565 or LOC109943621 or LOC100284565 or LOC100276081 or LOC100284565 or LOC100283685 or LOC100284565 or LOC103645542 or LOC100284565 or GRMZM2G351232 or LOC100284565 or LOC100282868 or LOC100281904 or LOC100283281 or LOC100281904 or LOC103628711 or LOC100281904 or LOC100191449 or LOC100281904 or LOC100282899 or LOC100281904 or LOC100279214 or LOC100281904 or LOC103655911 or LOC100281904 or LOC100284226 or LOC100281904 or LOC100502082 or LOC100281904 or LOC103651148 or LOC100281904 or LOC100274120 or LOC100281904 or AC202435.3_FGP003 or LOC100281904 or LOC100284727 or LOC100281904 or LOC100272649 or LOC100281904 or LOC109943621 or LOC100281904 or LOC100276081 or LOC100281904 or LOC100283685 or LOC100281904 or LOC103645542 or LOC100281904 or GRMZM2G351232 or LOC100281904 or LOC100282868 or LOC100283281 or LOC103628711 or LOC100283281 or LOC100191449 or LOC100283281 or LOC100282899 or LOC100283281 or LOC100279214 or LOC100283281 or LOC103655911 or LOC100283281 or LOC100284226 or LOC100283281 or LOC100502082 or LOC100283281 or LOC103651148 or LOC100283281 or LOC100274120 or LOC100283281 or AC202435.3_FGP003 or LOC100283281 or LOC100284727 or LOC100283281 or LOC100272649 or LOC100283281 or LOC109943621 or LOC100283281 or LOC100276081 or LOC100283281 or LOC100283685 or LOC100283281 or LOC103645542 or LOC100283281 or GRMZM2G351232 or LOC100283281 or LOC100282868 or LOC103628711 or LOC100191449 or LOC103628711 or LOC100282899 or LOC103628711 or LOC100279214 or LOC103628711 or LOC103655911 or LOC103628711 or LOC100284226 or LOC103628711 or LOC100502082 or LOC103628711 or LOC103651148 or LOC103628711 or LOC100274120 or LOC103628711 or AC202435.3_FGP003 or LOC103628711 or LOC100284727 or LOC103628711 or LOC100272649 or LOC103628711 or LOC109943621 or LOC103628711 or LOC100276081 or LOC103628711 or LOC100283685 or LOC103628711 or LOC103645542 or LOC103628711 or GRMZM2G351232 or LOC103628711 or LOC100282868 or LOC100191449 or LOC100282899 or LOC100191449 or LOC100279214 or LOC100191449 or LOC103655911 or LOC100191449 or LOC100284226 or LOC100191449 or LOC100502082 or LOC100191449 or LOC103651148 or LOC100191449 or LOC100274120 or LOC100191449 or AC202435.3_FGP003 or LOC100191449 or LOC100284727 or LOC100191449 or LOC100272649 or LOC100191449 or LOC109943621 or LOC100191449 or LOC100276081 or LOC100191449 or LOC100283685 or LOC100191449 or LOC103645542 or LOC100191449 or GRMZM2G351232 or LOC100191449 or LOC100282868 or LOC100282899 or LOC100279214 or LOC100282899 or LOC103655911 or LOC100282899 or LOC100284226 or LOC100282899 or LOC100502082 or LOC100282899 or LOC103651148 or LOC100282899 or LOC100274120 or LOC100282899 or AC202435.3_FGP003 or LOC100282899 or LOC100284727 or LOC100282899 or LOC100272649 or LOC100282899 or LOC109943621 or LOC100282899 or LOC100276081 or LOC100282899 or LOC100283685 or LOC100282899 or LOC103645542 or LOC100282899 or GRMZM2G351232 or LOC100282899 or LOC100282868 or LOC100279214 or LOC103655911 or LOC100279214 or LOC100284226 or LOC100279214 or LOC100502082 or LOC100279214 or LOC103651148 or LOC100279214 or LOC100274120 or LOC100279214 or AC202435.3_FGP003 or LOC100279214 or LOC100284727 or LOC100279214 or LOC100272649 or LOC100279214 or LOC109943621 or LOC100279214 or LOC100276081 or LOC100279214 or LOC100283685 or LOC100279214 or LOC103645542 or LOC100279214 or GRMZM2G351232 or LOC100279214 or LOC100282868 or LOC103655911 or LOC100284226 or LOC103655911 or LOC100502082 or LOC103655911 or LOC103651148 or LOC103655911 or LOC100274120 or LOC103655911 or AC202435.3_FGP003 or LOC103655911 or LOC100284727 or LOC103655911 or LOC100272649 or LOC103655911 or LOC109943621 or LOC103655911 or LOC100276081 or LOC103655911 or LOC100283685 or LOC103655911 or LOC103645542 or LOC103655911 or GRMZM2G351232 or LOC103655911 or LOC100282868 or LOC100284226 or LOC100502082 or LOC100284226 or LOC103651148 or LOC100284226 or LOC100274120 or LOC100284226 or AC202435.3_FGP003 or LOC100284226 or LOC100284727 or LOC100284226 or LOC100272649 or LOC100284226 or LOC109943621 or LOC100284226 or LOC100276081 or LOC100284226 or LOC100283685 or LOC100284226 or LOC103645542 or LOC100284226 or GRMZM2G351232 or LOC100284226 or LOC100282868 or LOC100502082 or LOC103651148 or LOC100502082 or LOC100274120 or LOC100502082 or AC202435.3_FGP003 or LOC100502082 or LOC100284727 or LOC100502082 or LOC100272649 or LOC100502082 or LOC109943621 or LOC100502082 or LOC100276081 or LOC100502082 or LOC100283685 or LOC100502082 or LOC103645542 or LOC100502082 or GRMZM2G351232 or LOC100502082 or LOC100282868 or LOC103651148 or LOC100274120 or LOC103651148 or AC202435.3_FGP003 or LOC103651148 or LOC100284727 or LOC103651148 or LOC100272649 or LOC103651148 or LOC109943621 or LOC103651148 or LOC100276081 or LOC103651148 or LOC100283685 or LOC103651148 or LOC103645542 or LOC103651148 or GRMZM2G351232 or LOC103651148 or LOC100282868 or LOC100274120 or AC202435.3_FGP003 or LOC100274120 or LOC100284727 or LOC100274120 or LOC100272649 or LOC100274120 or LOC109943621 or LOC100274120 or LOC100276081 or LOC100274120 or LOC100283685 or LOC100274120 or LOC103645542 or LOC100274120 or GRMZM2G351232 or LOC100274120 or LOC100282868 or AC202435.3_FGP003 or LOC100284727 or AC202435.3_FGP003 or LOC100272649 or AC202435.3_FGP003 or LOC109943621 or AC202435.3_FGP003 or LOC100276081 or AC202435.3_FGP003 or LOC100283685 or AC202435.3_FGP003 or LOC103645542 or AC202435.3_FGP003 or GRMZM2G351232 or AC202435.3_FGP003 or LOC100282868 or LOC100284727 or LOC100272649 or LOC100284727 or LOC109943621 or LOC100284727 or LOC100276081 or LOC100284727 or LOC100283685 or LOC100284727 or LOC103645542 or LOC100284727 or GRMZM2G351232 or LOC100284727 or LOC100282868 or LOC100272649 or LOC109943621 or LOC100272649 or LOC100276081 or LOC100272649 or LOC100283685 or LOC100272649 or LOC103645542 or LOC100272649 or GRMZM2G351232 or LOC100272649 or LOC100282868 or LOC109943621 or LOC100276081 or LOC109943621 or LOC100283685 or LOC109943621 or LOC103645542 or LOC109943621 or GRMZM2G351232 or LOC109943621 or LOC100282868 or LOC100276081 or LOC100283685 or LOC100276081 or LOC103645542 or LOC100276081 or GRMZM2G351232 or LOC100276081 or LOC100282868 or LOC100283685 or LOC103645542 or LOC100283685 or GRMZM2G351232 or LOC100283685 or LOC100282868 or LOC103645542 or GRMZM2G351232 or LOC103645542 or LOC100282868 or GRMZM2G351232 or LOC100282868 | -

Subsystem: Nicotinate and nicotinamide metabolism